One subsystem of Ligilactobacillus_salivarius_MAG_01_testmultiplegenomes (TheMEMOLab/SalmonMicrobialGenomeAtlas_SMGA), a genome-scale metabolic model of Ligilactobacillus salivarius: 5 reactions and 6 genes.

1. hydroxyethylthiazole kinase, EC 2.7.1.50
   4-Methyl-5-(2-hydroxyethyl)-thiazole + ATP -> 4-Methyl-5-(2-phosphoethyl)-thiazole + ADP + proton  (cytosol)
   Genes: Ligilactobacillus_salivarius_MAG_01__testmultiplegenomes.RAST.CDS.507

2. thiamine-phosphate diphosphorylase, EC 2.5.1.3
   2-Methyl-4-amino-5-hydroxymethylpyrimidine diphosphate + 4-Methyl-5-(2-phosphoethyl)-thiazole + proton -> Diphosphate + Thiamin monophosphate  (cytosol)
   Genes: Ligilactobacillus_salivarius_MAG_01__testmultiplegenomes.RAST.CDS.505

3. hydroxymethylpyrimidine kinase (ATP), EC 2.7.1.49
   4-Amino-5-hydroxymethyl-2-methylpyrimidine + ATP -> 4-Amino-2-methyl-5-phosphomethylpyrimidine + ADP + proton  (cytosol)
   Genes: (Ligilactobacillus_salivarius_MAG_01__testmultiplegenomes.RAST.CDS.506 or Ligilactobacillus_salivarius_MAG_01__testmultiplegenomes.RAST.CDS.39 or Ligilactobacillus_salivarius_MAG_01__testmultiplegenomes.RAST.CDS.130) or (Ligilactobacillus_salivarius_MAG_01__testmultiplegenomes.RAST.CDS.130 or Ligilactobacillus_salivarius_MAG_01__testmultiplegenomes.RAST.CDS.39 or Ligilactobacillus_salivarius_MAG_01__testmultiplegenomes.RAST.CDS.506)

4. phosphomethylpyrimidine kinase, EC 2.7.4.7
   4-Amino-2-methyl-5-phosphomethylpyrimidine + ATP -> 2-Methyl-4-amino-5-hydroxymethylpyrimidine diphosphate + ADP  (cytosol)
   Genes: Ligilactobacillus_salivarius_MAG_01__testmultiplegenomes.RAST.CDS.506 or Ligilactobacillus_salivarius_MAG_01__testmultiplegenomes.RAST.CDS.39 or Ligilactobacillus_salivarius_MAG_01__testmultiplegenomes.RAST.CDS.130

5. Thiamin Pyrophosphokinase (Ec 2.7.6.2)
   ATP + Thiamin -> AMP + proton + Thiamine diphosphate  (cytosol)
   Genes: Ligilactobacillus_salivarius_MAG_01__testmultiplegenomes.RAST.CDS.1486

Genes: Ligilactobacillus_salivarius_MAG_01__testmultiplegenomes.RAST.CDS.507, Ligilactobacillus_salivarius_MAG_01__testmultiplegenomes.RAST.CDS.506, Ligilactobacillus_salivarius_MAG_01__testmultiplegenomes.RAST.CDS.39, Ligilactobacillus_salivarius_MAG_01__testmultiplegenomes.RAST.CDS.130, Ligilactobacillus_salivarius_MAG_01__testmultiplegenomes.RAST.CDS.1486, Ligilactobacillus_salivarius_MAG_01__testmultiplegenomes.RAST.CDS.505

Subsystem: Thiamine metabolism